One subsystem of KBase model GCF_000203835.1, a genome-scale metabolic model of Streptomyces coelicolor A3(2): 3 reactions and 5 genes.
The model file names no subsystems; reactions are grouped by the subsystem or pathway that their identifiers have in BiGG, VMH, KEGG or MetaCyc, so a group may be only a fragment of its pathway.

1. Sedoheptulose 1,7-bisphosphate D-glyceraldehyde-3-phosphate-lyase, EC 4.1.2.-, 4.1.2.13
   Sedoheptulose 1,7-bisphosphate <-> Glycerone-phosphate + D-Erythrose4-phosphate  (cytosol)
   Genes: SCO3649
   KEGG R01829

2. D-Fructose 6-phosphate:D-glyceraldehyde-3-phosphate glycolaldehyde transferase, EC 2.2.1.1
   D-fructose-6-phosphate + Glyceraldehyde3-phosphate <-> D-Xylulose5-phosphate + D-Erythrose4-phosphate  (cytosol)
   Genes: SCO6663 and SCO6497 and SCO1935
   KEGG R01067

3. D-fructose-6-phosphate D-erythrose-4-phosphate-lyase (adding phosphate; acetyl-phosphate-forming), EC 4.1.2.22
   Phosphate + D-fructose-6-phosphate -> H2O + Acetylphosphate + D-Erythrose4-phosphate  (cytosol)
   Genes: SCO0617
   KEGG R00761

Subsystem: Carbon fixation in photosynthetic organisms